Bordetella_SEED_model (cristalzucsd/Achromobacter_xylosoxidans): D-Alanine metabolism
Organism: Achromobacter
3 reactions and 6 genes.
The model file names no subsystems; reactions are grouped by the subsystem or pathway that their identifiers have in BiGG, VMH, KEGG or MetaCyc, so a group may be only a fragment of its pathway.

1. alanine racemase (R_rxn00283_c0), EC 5.1.1.1
   L-Alanine <=> D-Alanine  (cytosol_0)
   Genes: (fig or 222.273.peg.4018 or fig or 222.273.peg.786) or (fig or 222.273.peg.3144 or fig or 222.273.peg.2322)
   Note: PROTEIN_ASSOCIATION:((fig|222.273.peg.4018 or fig|222.273.peg.786) or (fig|222.273.peg.3144 or fig|222.273.peg.2322))

2. D Alanine 2 oxoglutarate aminotransferase (R_rxn00849_c0), EC 2.6.1.21
   2-Oxoglutarate + D-Alanine <=> Pyruvate + D-Glutamate  (cytosol_0)
   Genes: fig or 222.273.peg.5883
   Note: PROTEIN_ASSOCIATION:fig|222.273.peg.5883

3. D alanine D alanine ligase ADP forming (R_rxn00851_c0), EC 6.3.2.4
   ATP + 2 D-Alanine => H+ + ADP + Phosphate + Ala-Ala  (cytosol_0)
   Genes: unknown gene
   Note: PROTEIN_ASSOCIATION:Unknown

Genes: fig, 222.273.peg.5883, 222.273.peg.4018, 222.273.peg.786, 222.273.peg.3144, 222.273.peg.2322